Pathway: Secondary bile acid biosynthesis - Bifidobacterium animalis subsp. lactis DSM 10140
KEGG pathway blt00121
Organism: Bifidobacterium animalis subsp. lactis DSM 10140 (Prokaryotes > Bacteria > Actinomycetota > Bifidobacterium)
Genes are placed on KEGG's reference pathway by orthology. The organism may not use every step.
Class: Metabolism > Lipid metabolism

Genes
* bsh (Balat_0863): bile salt hydrolase, choloylglycine hydrolase [K01442; EC 3.5.1.24]
